Lactobacillus kunkeei strain LAla (Tjmoutinho/Lactobacillus): Atrazine degradation
Organism: Apilactobacillus kunkeei
4 reactions and 2 genes.
The model file names no subsystems; reactions are grouped by the subsystem or pathway that their identifiers have in BiGG, VMH, KEGG or MetaCyc, so a group may be only a fragment of its pathway.

reaction | equation | compartment | EC | gene rule | PMID
rxn04779 | H2O + H+ + Cyromazine <=> NH3 + N-Cyclopropylammeline | cytosol | 3.5.4.- | 148814_._9_._peg_._867 | -
rxn04780 | H2O + H+ + N-Cyclopropylammeline <=> NH3 + N-Cyclopropylammelide | cytosol | 3.5.4.- | 148814_._9_._peg_._867 | -
rxn04781 | H2O + H+ + N-Cyclopropylammelide <=> Cyanuric acid + Cyclopropylamine | cytosol | 3.5.4.- | 148814_._9_._peg_._867 | -
biuret amidohydrolase | H2O + Biuret <=> NH3 + Allophanate | cytosol | 3.5.1.84 | 148814_._9_._peg_._878 | -